NP_bin_56_pep (JianfengLiu1/Biohydrogen_GEMs_iMeta): Murein Recycling
Organism: an organism or community that the file does not name
11 reactions and 5 genes.
The model file names no subsystems; reactions are grouped by the subsystem or pathway that their identifiers have in BiGG, VMH, KEGG or MetaCyc, so a group may be only a fragment of its pathway.

1. Murein D,D-endopeptidase (murein5px4p) (periplasm) (MDDEP3pp)
   H2O + Two disacharide linked murein units, pentapeptide crosslinked tetrapeptide (A2pm->D-ala) (middle of chain) -> Two linked disacharide pentapeptide and tetrapeptide murein units (uncrosslinked, middle of chain)  (periplasm)
   Genes: NP_bin_56_GM001614

2. Murein D,D-endopeptidase (murein4px4px4p) (periplasm) (MDDEP4pp)
   H2O + Three disacharide linked murein units (tetrapeptide crosslinked tetrapeptide (A2pm->D-ala) & tetrapeptide corsslinked tetrapeptide (A2pm->D-ala)) (middle of chain) -> Three disacharide linked murein units (tetrapeptide crosslinked tetrapeptide (A2pm->D-ala), one uncrosslinked tetrapaptide) (middle of chain)  (periplasm)
   Genes: NP_bin_56_GM001614

3. Murein lytic transglycosylase (murein4px4p4p) (periplasm) (MLTGY4pp)
   Three disacharide linked murein units (tetrapeptide crosslinked tetrapeptide (A2pm->D-ala), one uncrosslinked tetrapaptide) (middle of chain) -> N-Acetyl-D-glucosamine(anhydrous)N-Acetylmuramyl-tetrapeptide + Two disacharide linked murein units, tetrapeptide corsslinked tetrapeptide (A2pm->D-ala) (middle of chain)  (periplasm)
   Genes: NP_bin_56_GM000946

4. N-Acetyl-D-glucosamine(anhydrous)N-Acetylmuramyl-tetrapeptide amidase (periplasm) (AGM4PApp)
   N-Acetyl-D-glucosamine(anhydrous)N-Acetylmuramyl-tetrapeptide + H2O -> L-alanine-D-glutamate-meso-2,6-diaminoheptanedioate-D-alanine + N-Acetyl-D-glucosamine(anhydrous)N-Acetylmuramic acid  (periplasm)
   Genes: NP_bin_56_GM001846

5. Murein D,D-endopeptidase (murein4px4p) (periplasm) (MDDEP1pp)
   H2O + Two disacharide linked murein units, tetrapeptide corsslinked tetrapeptide (A2pm->D-ala) (middle of chain) -> Two linked disacharide tetrapeptide murein units (uncrosslinked, middle of chain)  (periplasm)
   Genes: NP_bin_56_GM001614

6. Murein lytic transglycosylase (murein4p4p) (periplasm) (MLTGY1pp)
   Two linked disacharide tetrapeptide murein units (uncrosslinked, middle of chain) -> 2 N-Acetyl-D-glucosamine(anhydrous)N-Acetylmuramyl-tetrapeptide  (periplasm)
   Genes: NP_bin_56_GM000946

7. Murein L,D-endopeptidase (murein3px3p) (periplasm) (MLDEP1pp)
   H2O + Two disacharide linked murein units, tripeptide crosslinked tripeptide (A2pm->A2pm) (middle of chain) -> Two linked disacharide tripeptide murein units (uncrosslinked, middle of chain)  (periplasm)
   Genes: NP_bin_56_GM000256 or NP_bin_56_GM000301

8. Murein lytic transglycosylase (murein3p3p) (periplasm) (MLTGY3pp)
   Two linked disacharide tripeptide murein units (uncrosslinked, middle of chain) -> 2 N-Acetyl-D-glucosamine(anhydrous)N-Acetylmuramyl-tripeptide  (periplasm)
   Genes: NP_bin_56_GM000946

9. N-Acetyl-D-glucosamine(anhydrous)N-Acetylmuramyl-tripeptide amidase (periplasm) (AGM3PApp)
   N-Acetyl-D-glucosamine(anhydrous)N-Acetylmuramyl-tripeptide + H2O -> L-alanine-D-glutamate-meso-2,6-diaminoheptanedioate + N-Acetyl-D-glucosamine(anhydrous)N-Acetylmuramic acid  (periplasm)
   Genes: NP_bin_56_GM001846

10. Murein L,D-endopeptidase (murein5px3p) (periplasm) (MLDEP2pp)
   H2O + Two disacharide linked murein units, pentapeptide corsslinked tripeptide (A2pm->A2pm) (middle of chain) -> Two linked disacharide pentapeptide and tripeptide murein units (uncrosslinked, middle of chain)  (periplasm)
   Genes: NP_bin_56_GM000256 or NP_bin_56_GM000301

11. Murein lytic transglycosylase (murein4p3p) (periplasm) (MLTGY2pp)
   Two linked disacharide tetrapeptide and tripeptide murein units (uncrosslinked, middle of chain) -> N-Acetyl-D-glucosamine(anhydrous)N-Acetylmuramyl-tripeptide + N-Acetyl-D-glucosamine(anhydrous)N-Acetylmuramyl-tetrapeptide  (periplasm)
   Genes: NP_bin_56_GM000946